Exchange and demand reactions in Rhodopseudomonas palustris CGA009
Subsystem of Rhodopseudomonas palustris CGA009 SEED model (ModelSEED/ProjectNotebooks), a genome-scale metabolic model of Rhodopseudomonas palustris CGA009. It holds 78 reactions.

Boundary reactions, extracellular, both ways: BIOT; L-Methionine S-oxide; Urea; Thiamin; Na+; met-L-ala-L; H2S2O3; L-Isoleucine; Maltose; Ca2+; Vitamin B12r; H2O; ala-L-glu-L; gly-asp-L; Gly-Cys; Fumarate; gly-pro-L; L-Lactate; L-Methionine; Sulfate; MOPS; Succinate; L-Glutamate; Amylotriose; Gly-Phe; ethanesulfonate; Vitamin B12; L-Valine; Phosphate; Gly-Tyr; NH3; D-Methionine; Fe2+; Mn2+; Gly-Met; Mg; ala-L-Thr-L; Taurine; H+; Zn2+; Arsenite; Gly-Leu; Co2+; Gly-Gln; L-Leucine; Ala-Leu; butanesulfonate; O2; Cu2+; methanesulfonate; Cd2+; Molybdate; Cbl; Hg2+; CO2; Isethionate; Sulfoacetate; L-alanylglycine; Arsenate; K+; L-methionine R-oxide; Ala-His; Glycerol-3-phosphate; Spermidine; Cl-; ala-L-asp-L; gly-glu-L; Maltohexaose; gly-asn-L; fe3; Nitrate; Putrescine; Pb; Cys-Gly; L-Cysteate; Ala-Gln; hexanesulfonate.

Boundary reactions, cytosol, both ways: Biomass.